Organism: Homo sapiens
Category: Metabolic

Description:
A triglyceride (TG, triacylglycerol, TAG, or triacylglyceride) is an ester derived from glycerol and three fatty acids. Triglycerides are the main constituents of body fat in humans and other animals, as well as vegetable fat. They are also present in the blood to enable the bidirectional transference of adipose fat and blood glucose from the liver, and are a major component of human skin oils. (Wikipedia) De novo biosynthesis of triglycerides is also known as the phosphatidic acid pathway, and it is mainly associated with the liver and adipose tissue. All membrane-localized enzymes are coloured dark green in the image. First, dihydroxyacetone phosphate (or glycerone phosphate) from glycolysis is used by the cytosolic enzyme glycerol-3-phosphate dehydrogenase [NAD(+)] to synthesize sn-glycerol 3-phosphate. Second, the mitochondrial outer membrane enzyme glycerol-3-phosphate acyltransferase esterifies an acyl-group to the sn-1 position of sn-glycerol 3-phosphate to form 1-acyl-sn-glycerol 3-phosphate (lysophosphatidic acid or LPA). The next three steps are localized to the endoplasmic reticulum membrane. The enzyme 1-acyl-sn-glycerol-3-phosphate acyltransferase converts LPA into phosphatidic acid (1,2-diacyl-sn-glycerol 3-phosphate) by esterifying an acyl-group to the sn-2 position of the glycerol backbone. Next, magnesium-dependent phosphatidate phosphatase catalyzes the conversion of phosphatidic acid into diacylglycerol. Last, the enzyme diacylglycerol O-acyltransferase synthesizes triacylglycerol from diacylglycerol and a fatty acyl-CoA.

Reactions and transport:
1. NADH + Dihydroxyacetone phosphate + Hydrogen Ion => NAD + Glycerol 3-phosphate; catalysed by Glycerol-3-phosphate dehydrogenase [NAD(+)], cytoplasmic (GPD1)
2. alpha-Linolenoyl-CoA + Glycerol 3-phosphate => Coenzyme A + LPA(18:3(9Z,12Z,15Z)/0:0); catalysed by Glycerol-3-phosphate acyltransferase 1, mitochondrial (GPAM)
3. Eicosapentaenoyl-CoA + LPA(18:3(9Z,12Z,15Z)/0:0) => Coenzyme A + PA(18:3(9Z,12Z,15Z)/20:5(5Z,8Z,11Z,14Z,17Z)); catalysed by 1-acyl-sn-glycerol-3-phosphate acyltransferase alpha (AGPAT1)
4. Water + PA(18:3(9Z,12Z,15Z)/20:5(5Z,8Z,11Z,14Z,17Z)) => DG(18:3(9Z,12Z,15Z)/20:5(5Z,8Z,11Z,14Z,17Z)/0:0) + Phosphate; catalysed by Phosphatidate phosphatase LPIN1 (LPIN1)
5. Clupanodonoyl-CoA + DG(18:3(9Z,12Z,15Z)/20:5(5Z,8Z,11Z,14Z,17Z)/0:0) => Coenzyme A + TG(18:3(9Z,12Z,15Z)/20:5(5Z,8Z,11Z,14Z,17Z)/22:5(7Z,10Z,13Z,16Z,19Z)); catalysed by Diacylglycerol O-acyltransferase 1 (DGAT1)

Linked pathways:
Glycolysis via Dihydroxyacetone phosphate

Proteins:
Glycerol-3-phosphate acyltransferase 1, mitochondrial (GPAM, Q9HCL2); Glycerol-3-phosphate dehydrogenase [NAD(+)], cytoplasmic (GPD1, P21695); 1-acyl-sn-glycerol-3-phosphate acyltransferase alpha (AGPAT1, Q99943); Diacylglycerol O-acyltransferase 1 (DGAT1, O75907); Phosphatidate phosphatase LPIN1 (LPIN1, Q14693)

Metabolites:
Clupanodonoyl-CoA; Coenzyme A; DG(18:3(9Z,12Z,15Z)/20:5(5Z,8Z,11Z,14Z,17Z)/0:0); Dihydroxyacetone phosphate; Eicosapentaenoyl-CoA; Glycerol 3-phosphate; Hydrogen Ion; LPA(18:3(9Z,12Z,15Z)/0:0); NAD; NADH; PA(18:3(9Z,12Z,15Z)/20:5(5Z,8Z,11Z,14Z,17Z)); Phosphate; TG(18:3(9Z,12Z,15Z)/20:5(5Z,8Z,11Z,14Z,17Z)/22:5(7Z,10Z,13Z,16Z,19Z)); Water; alpha-Linolenoyl-CoA

References:
PMID 18238778, PMID 21873652, PMID 16214399, PMID 8944226, PMID 24549054, PMID 7772607, PMID 14702039, PMID 17974005

Pathway: De Novo Triacylglycerol Biosynthesis TG(18:3(9Z,12Z,15Z)/20:5(5Z,8Z,11Z,14Z,17Z)/22:5(7Z,10Z,13Z,16Z,19Z)) (SMP0025754, PW026629)